Reactions with no subsystem in an organism or community that the file does not name
Subsystem of lane121s003978_shovill (franciscozorrilla/soil_auxo), a genome-scale metabolic model of an organism or community that the file does not name. It holds 3 reactions and 2 genes.

1. 1 4 dihydroxy 2 naphthoate octaprenyltransferase
   1,4-Dihydroxy-2-naphthoate + NAD+ + All-trans-Octaprenyl diphosphate -> 2-Demethylmenaquinone 8 + CO2 + NADH + Diphosphate  (cytosol)

2. NADH oxidase, EC 1.6.3.1, 1.6.3.3
   H+ + NADH + O2 -> Hydrogen peroxide + NAD+  (cytosol)
   Genes: contig00002_39 and contig00003_26

3. Biomass reaction
   0.000223 10-Formyltetrahydrofolate + 0.513689 L-Alanine + 0.000223 S-Adenosyl-L-methionine + 0.295792 L-Arginine + 0.241055 L-Asparagine + 0.241055 L-Aspartate + 54.1248 ATP + 0.005205 Calcium + 0.005205 Chloride + 0.000576 CoA + 0.0001 Co2+ + 0.133508 CTP + 0.000709 Copper + 0.09158 L-Cysteine + 0.026166 DATP + 0.027017 DCTP + 0.027017 DGTP + 0.026166 DTTP + 0.000223 FAD + 0.006715 Fe2+ + 0.007808 Iron (Fe3+) + 0.26316 L-Glutamine + 0.26316 L-Glutamate + 0.612638 Glycine + 0.215096 GTP + 48.6015 H2O + 0.094738 L-Histidine + 0.290529 L-Isoleucine + 0.195193 Potassium + 0.450531 L-Leucine + 0.343161 L-Lysine + 0.153686 L-Methionine + 0.008675 Magnesium + 0.000223 5,10-Methylenetetrahydrofolate + 0.000691 Manganese + 0.0001 Menaquinol 8 + 0.001831 NAD+ + 0.000447 NADP+ + 0.185265 L-Phenylalanine + 0.221055 L-Proline + 0.000223 Pyridoxal 5'-phosphate + 0.000223 Riboflavin C17H20N4O6 + 0.215792 L-Serine + 0.004338 Sulfate + 0.000223 5,6,7,8-Tetrahydrofolate + 0.000223 Thiamine diphosphate + 0.253687 L-Threonine + 0.056843 L-Tryptophan + 0.137896 L-Tyrosine + 0.1 Undecaprenyl-diphospho-N-acetylmuramoyl-(N-acetylglucosamine)-L-ala-D-glu-meso-2,6-diaminopimeloyl-D-ala-D-ala + 0.144104 UTP + 0.423162 L-Valine + 0.000341 Zinc -> 53.95 ADP + 53.95 H+ + 53.9457 Phosphate + 0.773903 Diphosphate  (cytosol)

Genes: contig00002_39, contig00003_26